AGORA2 Acinetobacter baumannii Naval 21: Inositol phosphate metabolism
Organism: Acinetobacter baumannii Naval 21
3 reactions and 1 gene.

1. Myo-Inositol 1-Phosphatase (MI1PP), EC 3.1.3.25
   H2O + 1D-myo-inositol 1-phosphate(2-) => myo-inositol + phosphate  (cytosol)
   Genes: ACINNAV21_RS13880

2. Myo-Inositol 3-Phosphatase (MI3PP), EC 3.1.3.25
   H2O + 1D-myo-inositol 3-phosphate(2-) => myo-inositol + phosphate  (cytosol)
   Genes: ACINNAV21_RS13880

3. Myo-Inositol 4-Phosphatase (MI4PP), EC 3.1.3.25
   H2O + 1D-myo-inositol 4-phosphate(2-) => myo-inositol + phosphate  (cytosol)
   Genes: ACINNAV21_RS13880